Phenylobacterium-zucineum (paromita98/RECONSTRUCTION-OF-GENOME-SCALE-METABOLIC-MODEL): arsenate detoxification I
Organism: Phenylobacterium zucineum
3 reactions and 10 genes.

1. ATP phosphohydrolase (protein-secreting), EC 7.1.2.2, 3.6.3.14
   H2O + ATP -> H+ + ADP + Phosphate  (cytosol)
   Genes: NC_011144_1_237959_239488 or NC_011144_1_3634554_3633058 or NC_011144_1_531468_532214 or NC_011144_1_542018_540570

2. phosphate-transporting ATPase, EC 7.3.2.1, 3.6.3.27
   H2O [cytosol] + ATP [cytosol] + Phosphate [extracellular space] -> H+ [cytosol] + ADP [cytosol] + 2 Phosphate [cytosol]
   Genes: NC_011144_1_3621700_3622704 or NC_011144_1_531468_532214

3. ATP phosphohydrolase (ferric-ion-transporting), EC 3.6.3.30, 7.2.2.e
   H2O [cytosol] + ATP [cytosol] + fe3 [extracellular space] -> H+ [cytosol] + fe3 [cytosol] + ADP [cytosol] + Phosphate [cytosol]
   Genes: NC_011143_1_252231_249802 or NC_011144_1_1388276_1387323 or NC_011144_1_2014575_2012602 or NC_011144_1_209053_210864 or NC_011144_1_2162776_2161064

Genes: NC_011144_1_237959_239488, NC_011144_1_3634554_3633058, NC_011144_1_531468_532214, NC_011144_1_542018_540570, NC_011144_1_3621700_3622704, NC_011143_1_252231_249802, NC_011144_1_1388276_1387323, NC_011144_1_2014575_2012602, NC_011144_1_209053_210864, NC_011144_1_2162776_2161064